Cardiolipin Biosynthesis CL(16:0/18:2(9Z,12Z)/18:2(9Z,12Z)/16:0) (SMP0077477, PW078493)

Organism: Bos taurus
Category: Metabolic

Description
Cardiolipin (CL) is an important component of the inner mitochondrial membrane where it constitutes about 20% of the total lipid composition. It is essential for the optimal function of numerous enzymes that are involved in mitochondrial energy metabolism. (Wikipedia) Cardiolipin biosynthesis occurs mainly in the mitochondria, but there also exists an alternative synthesis route for CDP-diacylglycerol that takes place in the endoplasmic reticulum. This second route may supplement this pathway. All membrane-localized enzymes are coloured dark green in the image. First, dihydroxyacetone phosphate (or glycerone phosphate) from glycolysis is used by the cytosolic enzyme glycerol-3-phosphate dehydrogenase [NAD(+)] to synthesize sn-glycerol 3-phosphate. Second, the mitochondrial outer membrane enzyme glycerol-3-phosphate acyltransferase esterifies an acyl-group to the sn-1 position of sn-glycerol 3-phosphate to form 1-acyl-sn-glycerol 3-phosphate (lysophosphatidic acid or LPA). Third, the enzyme 1-acyl-sn-glycerol-3-phosphate acyltransferase converts LPA into phosphatidic acid (PA or 1,2-diacyl-sn-glycerol 3-phosphate) by esterifying an acyl-group to the sn-2 position of the glycerol backbone. PA is then transferred to the inner mitochondrial membrane to continue cardiolipin synthesis. Fourth, magnesium-dependent phosphatidate cytidylyltransferase catalyzes the conversion of PA into CDP-diacylglycerol. Fifth, CDP-diacylglycerol--glycerol-3-phosphate 3-phosphatidyltransferase synthesizes phosphatidylglycerophosphate (PGP). Sixth, phosphatidylglycerophosphatase and protein-tyrosine phosphatase dephosphorylates PGP to form phosphatidylglycerol (PG). Last, cardiolipin synthase catalyzes the synthesis of cardiolipin by transferring a phosphatidyl group from a second CDP-diacylglycerol to PG. It requires a divalent metal cation cofactor.

Proteins
Glycerol-3-phosphate dehydrogenase [NAD(+)], cytoplasmic (GPD1, Q5EA88); Phosphatidate cytidylyltransferase 2 (CDS2, A0JNC1); Dihydroxyacetone phosphate acyltransferase (GNPAT, A4IF87); CDP-diacylglycerol--glycerol-3-phosphate 3-phosphatidyltransferase, mitochondrial (PGS1, Q2KJ28); CRLS1 protein (CRLS1, A5PJS7); Protein tyrosine phosphatase, mitochondrial 1 (PTPMT1, Q2NKZ7); 1-acyl-sn-glycerol-3-phosphate acyltransferase delta (AGPAT4, Q5E9R2)

Metabolites
CDP-DG(16:0/18:2(9Z,12Z)); CDP-DG(18:2(9Z,12Z)/16:0); CL(16:0/18:2(9Z,12Z)/18:2(9Z,12Z)/16:0); Coenzyme A; Cytidine monophosphate; Cytidine triphosphate; Dihydroxyacetone phosphate; Glycerol 3-phosphate; Hydrogen Ion; LPA(16:0/0:0); Linoleoyl-CoA; NAD; NADH; PA(16:0/18:2(9Z,12Z)); PG(16:0/18:2(9Z,12Z)); PGP(16:0/18:2(9Z,12Z)); Palmityl-CoA; Phosphate; Pyrophosphate; Water

Reactions and transport
1. NADH + Dihydroxyacetone phosphate + Hydrogen Ion => NAD + Glycerol 3-phosphate; catalysed by Glycerol-3-phosphate dehydrogenase [NAD(+)], cytoplasmic (GPD1)
2. Palmityl-CoA + Glycerol 3-phosphate => Coenzyme A + LPA(16:0/0:0); catalysed by Dihydroxyacetone phosphate acyltransferase (GNPAT)
3. Linoleoyl-CoA + LPA(16:0/0:0) => Coenzyme A + PA(16:0/18:2(9Z,12Z)); catalysed by 1-acyl-sn-glycerol-3-phosphate acyltransferase delta (AGPAT4)
4. Transport: PA(16:0/18:2(9Z,12Z)) [Mitochondrial Outer Membrane] => PA(16:0/18:2(9Z,12Z)) [Mitochondrial Inner Membrane]
5. Cytidine triphosphate + PA(16:0/18:2(9Z,12Z)) => CDP-DG(16:0/18:2(9Z,12Z)) + Pyrophosphate; catalysed by Phosphatidate cytidylyltransferase 2 (CDS2); EC 2.7.7.41
6. CDP-DG(16:0/18:2(9Z,12Z)) + Glycerol 3-phosphate => Cytidine monophosphate + PGP(16:0/18:2(9Z,12Z)); catalysed by CDP-diacylglycerol--glycerol-3-phosphate 3-phosphatidyltransferase, mitochondrial (PGS1); EC 2.7.8.5
7. Water + PGP(16:0/18:2(9Z,12Z)) => PG(16:0/18:2(9Z,12Z)) + Phosphate; catalysed by Protein tyrosine phosphatase, mitochondrial 1 (PTPMT1)
8. PG(16:0/18:2(9Z,12Z)) + CDP-DG(18:2(9Z,12Z)/16:0) => Cytidine monophosphate + CL(16:0/18:2(9Z,12Z)/18:2(9Z,12Z)/16:0); catalysed by CRLS1 protein (CRLS1)

Linked pathways
Glycolysis via Dihydroxyacetone phosphate